Sulfur metabolism in Acinetobacter baumannii Ab44444
Subsystem of AGORA2 Acinetobacter baumannii Ab44444, a genome-scale metabolic model of Acinetobacter baumannii Ab44444, version 2.01. It holds 8 reactions and 12 genes.

1. Adenosine phosphosulfate reductase (Menaquinol) (APSRmq), EC 1.8.4.8
   Menaquinol 8 + Phosphoadenosine phosphosulfate -> 2 proton + Menaquinone 8 + adenosine 3,5-bismonophosphate(4-) + Sulfite  (cytosol)
   Genes: 1168591.3.1170_12.peg or 1168591.3.649_12.peg

2. AMP,sulfite:(FAD) oxidoreductase (AMPSO3OX), EC 1.8.99.2
   AMP + Flavin adenine dinucleotide oxidized + 2 proton + Sulfite <-> 5-adenylyl sulfate(2-) + Flavin adenine dinucleotide reduced  (cytosol)
   Genes: W9M_RS15040 and W9M_RS15045

3. sulfite reductase (NADPH2) (SULRi), EC 1.8.1.2
   5 proton + 3 Nicotinamide adenine dinucleotide phosphate - reduced + Sulfite -> 3 Water + Hydrogen sulfide + 3 Nicotinamide adenine dinucleotide phosphate  (cytosol)
   Genes: 1168591.3.577_14.peg

4. Sulfate adenyltransferase (SADT2), EC 2.7.7.4
   ATP + GTP + Water + sulfate -> 5-adenylyl sulfate(2-) + GDP + hydrogenphosphate + Diphosphate  (cytosol)
   Genes: W9M_RS11290 and W9M_RS11295

5. Taurine dioxygenase (TAUDO), EC 1.14.11.17
   2-Oxoglutarate + O2 + Taurine -> Aminoacetaldehyde + Carbon dioxide + proton + Sulfite + Succinate  (cytosol)
   Genes: W9M_RS16645

6. FMN-dependent monooxygenase taurine (TFMO2)
   Reduced FMN + O2 + Taurine -> Aminoacetaldehyde + FMN + Water + proton + Sulfite  (cytosol)
   Genes: W9M_RS21130

7. AMP,sulfite:thioredoxin-disulfide oxidoreductase(adenosine-5-phosphosulfate-forming) (PAAMOR), EC 1.8.4.10
   Water + Phosphoadenosine phosphosulfate + Reduced thioredoxin -> AMP + 2 proton + hydrogenphosphate + Sulfite + Oxidized thioredoxin  (cytosol)
   Genes: W9M_RS07325 and (W9M_RS07325 or W9M_RS09955)

8. Thioredoxin reductase (EC 1.8.1.9) (TRDRr)
   proton + Nicotinamide adenine dinucleotide phosphate - reduced + Oxidized thioredoxin <-> Nicotinamide adenine dinucleotide phosphate + Reduced thioredoxin  (cytosol)
   Genes: W9M_RS10605

Genes: W9M_RS15040, W9M_RS15045, 1168591.3.1170_12.peg, 1168591.3.649_12.peg, W9M_RS07325, W9M_RS09955, W9M_RS11290, W9M_RS11295, 1168591.3.577_14.peg, W9M_RS16645, W9M_RS21130, W9M_RS10605